Pathway: ABC transporters - Bacillus subtilis subsp. subtilis BSP1
KEGG pathway bsl02010
Organism: Bacillus subtilis subsp. subtilis BSP1 (Prokaryotes > Bacteria > Bacilli > Bacillus)
Genes are placed on KEGG's reference pathway by orthology. The organism may not use every step.
Class: Environmental Information Processing > Membrane transport

## Interactions and regulation (reference wiring, genes placed by orthology)
- Orthophosphate is linked to the complex of A7A1_3545 [pstB]/A7A1_3546 [pstB] + A7A1_3544 [pstA] + A7A1_3543 [pstC] + A7A1_3542 [pstS] (relation type not given).
- Teichoic acid is linked to the complex of A7A1_1153 [tagH] + A7A1_1152 [tagG] (relation type not given).
- Alkanesulfonate is linked to the complex of A7A1_3843 [ssuB] + A7A1_3841 [ssuC] + A7A1_3842 [ssuA] (relation type not given).
- L-Aspartate/L-Glutamate/L-Glutamine is linked to the complex of A7A1_0386 [peb1A] + A7A1_0387 [peb1B]/A7A1_0388 [peb1B] + A7A1_0385 [peb1C] (relation type not given).
- Sodium cation is linked to the complex of A7A1_1923 [natA] + A7A1_1922 [natB] (relation type not given).
- Molybdate is linked to the complex of A7A1_2556 [modB] + A7A1_2555 [modA] (relation type not given).
- L-Cystine is linked to the complex of A7A1_2135 [tcyC] + A7A1_1861 [tcyB]/A7A1_2134 [tcyB] + A7A1_1860 [tcyA]/A7A1_2133 [tcyA] (relation type not given).
- L-Cystine is linked to the complex of A7A1_0746 [tcyN] + A7A1_0745 [tcyM] + A7A1_0744 [tcyL] + A7A1_0743 [tcyK] + A7A1_0742 [tcyJ] (relation type not given).
- Bacitracin is linked to the complex of A7A1_2196 [bceA] + A7A1_2197 [bceB] (relation type not given).
- L-Arginine/L-Lysine/L-Histidine is linked to the complex of A7A1_3645 [artP] + A7A1_3646 [artQ] + A7A1_3647 [artR] (relation type not given).
- S-Methyl-L-cysteine is linked to the complex of A7A1_1994 [yxeO] + A7A1_1993 [yxeN] + A7A1_1992 [yxeM] (relation type not given).
- Maltose/Maltodextrin is linked to A7A1_2046 [msmX]/A7A1_2471 [msmX] (relation type not given).
- Betaine/Choline/L-Proline is linked to the complex of A7A1_1900 [proV] + A7A1_1899 [proW] + A7A1_1898 [proX] (relation type not given).
- Betaine/Choline/L-Proline is linked to the complex of A7A1_2592 [opuA]/A7A1_2602 [opuA] + A7A1_2589 [opuBD]/A7A1_2591 [opuBD]/A7A1_2599 [opuBD] + A7A1_2590 [opuC]/A7A1_2600 [opuC] (relation type not given).
- Galactose oligosaccharide/Cyclomaltodextrin/Maltodextrin is linked to the complex of A7A1_2046 [msmX]/A7A1_2471 [msmX] + A7A1_2633 [ganQ]/A7A1_2679 [ganQ] + A7A1_2634 [ganP]/A7A1_2680 [ganP] + A7A1_2635 [cycB]/A7A1_2681 [cycB] (relation type not given).
- Melibiose/Raffinose/Isomaltotriose is linked to the complex of A7A1_2046 [msmX]/A7A1_2471 [msmX] + A7A1_1647 [msmG]/A7A1_2474 [msmG] + A7A1_1648 [msmF]/A7A1_2475 [msmF] + A7A1_1649 [msmE]/A7A1_2476 [msmE] (relation type not given).
- Mannitol/D-Sorbitol is linked to A7A1_2046 [msmX]/A7A1_2471 [msmX] (relation type not given).
- D-Methionine is linked to the complex of A7A1_2493 [metN] + A7A1_2492 [metI] + A7A1_2491 [metQ]/A7A1_3816 [metQ] (relation type not given).
- Sucrose/Maltose/alpha,alpha-Trehalose is linked to A7A1_2046 [msmX]/A7A1_2471 [msmX] (relation type not given).
- Aldotetraouronic acid is linked to the complex of A7A1_1756 [lplC] + A7A1_1755 [lplB] + A7A1_1754 [lplA] (relation type not given).
- Oligopeptide is linked to the complex of A7A1_0964 [oppF] + A7A1_0963 [oppD] + A7A1_0962 [oppC] + A7A1_0961 [oppB] + A7A1_0960 [oppA] (relation type not given).
- Dipeptide is linked to the complex of A7A1_1439 [dppD] + A7A1_1438 [dppC] + A7A1_1437 [dppB1] + A7A1_1440 [dppE] (relation type not given).
- Cellobiose is linked to A7A1_2046 [msmX]/A7A1_2471 [msmX] (relation type not given).
- alpha-1,5-L-Arabinobiose/alpha-1,5-L-Arabinotriose/alpha-1,5-L-Arabinotetraose is linked to the complex of A7A1_2046 [msmX]/A7A1_2471 [msmX] + A7A1_3174 [araQ] + A7A1_3173 [araP] + A7A1_3172 [araN] (relation type not given).
- Chitobiose is linked to A7A1_2046 [msmX]/A7A1_2471 [msmX] (relation type not given).
- Fe(III)dicitrate is linked to the complex of A7A1_1795 [fecB] + A7A1_1794 [fecC] + A7A1_1792 [fecE] + A7A1_1793 [fecD] (relation type not given).
- D-Glucose/D-Mannose is linked to A7A1_2046 [msmX]/A7A1_2471 [msmX] (relation type not given).
- Adenosine/Inosine/Uridine is linked to the complex of A7A1_2266 [bmpA] + A7A1_2269 [nupC] + A7A1_2267 [nupA] + A7A1_2268 [nupB] (relation type not given).
- Zinc cation is linked to the complex of A7A1_1912 [znuC] + A7A1_1911 [znuB] + A7A1_0783 [znuA]/A7A1_1913 [znuA] (relation type not given).
- Zinc cation/Manganese/Fe2+ is linked to the complex of A7A1_2158 [troB] + A7A1_2160 [troD] + A7A1_2159 [troC] + A7A1_2157 [troA] (relation type not given).
- AI-2/D-Ribose/D-Xylose is linked to the complex of A7A1_1123 [rbsA] + A7A1_1122 [rbsC] + A7A1_1121 [rbsB] (relation type not given).
- Biotin is linked to A7A1_2315 [bioY]/A7A1_3697 [bioY] (relation type not given).
- Biotin is linked to the complex of A7A1_0059 [ecfT]/A7A1_1465 [ecfT] + A7A1_0061 [ecfA1] + A7A1_2315 [bioY]/A7A1_3697 [bioY] + A7A1_0060 [ecfA2] (relation type not given).

## Genes
- A7A1_3842: Putative aliphatic sulfonates-binding protein precursor [K15553]
- A7A1_3841: Aliphatic sulfonates transport permease protein SsuC [K15554]
- A7A1_3843: Aliphatic sulfonates ABC transporter SsuB [K15555; EC 7.6.2.14]
- A7A1_2555: Hypothetical protein YvgL protein [K02020]
- A7A1_2556: Molybdate transport protein YvgM [K02018]
- A7A1_1898: Glycine betaine-binding protein precursor [K02002]
- A7A1_1899: Glycine betaine transport system permease protein opuAB [K02001]
- A7A1_1900: ATPase OpuAA [K02000; EC 7.6.2.9]
- A7A1_2590: Choline-binding protein precursor OpuBC [K05845]
- A7A1_2600: Glycine betaine/carnitine/choline-binding protein OpuCC [K05845]
- A7A1_2589: Choline transport system permease protein OpuBD [K05846]
- A7A1_2591: Choline transport system permease protein OpuBB [K05846]
- A7A1_2599: Glycine betaine/carnitine/choline transport system permease protein OpuCD [K05846]
- A7A1_2592: Choline transport ATP-binding protein OpuBA [K05847; EC 7.6.2.9]
- A7A1_2602: Glycine betaine/carnitine/choline transport ATP-binding protein OpuCA [K05847; EC 7.6.2.9]
- A7A1_2046: Multiple sugar-binding transport ATP-binding protein MsmX [K10112; EC 7.5.2.-]
- A7A1_2471: Hypothetical protein YurJ [K10112; EC 7.5.2.-]
- A7A1_2635: Hypothetical protein YvfK [K15770]
- A7A1_2681: Hypothetical protein YvdG [K15770]
- A7A1_2634: Hypothetical protein YvfL [K15771]
- A7A1_2680: Hypothetical protein YvdH [K15771]
- A7A1_2633: Hypothetical protein YvfM [K15772]
- A7A1_2679: Hypothetical protein YvdI [K15772]
- A7A1_1649: Multiple sugar-binding protein [K10117]
- A7A1_2476: putative ABC transporter extracellular-binding protein Yur O [K10117]
- A7A1_1648: Sugar transport protein AmyD [K10118]
- A7A1_2475: putative ABC transporter permease protein YurN [K10118]
- A7A1_1647: Maltose transport protein [K10119]
- A7A1_2474: putative ABC transporter permease protein YurM [K10119]
- A7A1_1754: Lipoprotein LplA [K17318]
- A7A1_1755: Transmembrane lipoprotein LplB [K17319]
- A7A1_1756: Transmembrane lipoprotein LplC [K17320]
- A7A1_3172: Sugar-binding protein [K17234]
- A7A1_3173: L-arabinose transport system permease protein AraP [K17235]
- A7A1_3174: Integral membrane protein [K17236]
- A7A1_2266: putative lipoprotein YufN [K07335]
- A7A1_2268: Hypothetical protein YufP [K23535]
- A7A1_2269: Hypothetical protein YufQ [K23536]
- A7A1_2267: Hypothetical protein YufO [K23537]
- A7A1_1121: D-ribose-binding protein [K10439]
- A7A1_1122: Ribose transport system permease protein RbsC [K10440]
- A7A1_1123: Ribose import ATP-binding protein RbsA [K10441; EC 7.5.2.7]
- A7A1_1124: High affinity ribose transport protein RbsD [K06726; EC 5.4.99.62]
- A7A1_3542: ABC transporter extracellular-binding protein YqgG [K02040]
- A7A1_3543: ABC transporter permease protein YqgH [K02037]
- A7A1_3544: ABC transporter permease protein YqgI [K02038]
- A7A1_3545: Phosphate import ATP-binding protein PstB 2 [K02036; EC 7.3.2.1]
- A7A1_3546: Phosphate import ATP-binding protein PstB 1 [K02036; EC 7.3.2.1]
- A7A1_0386: Glutamine ABC transporter (Glutamine-binding protein) [K10039]
- A7A1_0387: Glutamine ABC transporter (Integral membrane protein) [K10040]
- A7A1_0388: Glutamine ABC transporter (Integral membrane protein) [K10040]
- A7A1_0385: Glutamine ABC transporter (ATP-binding protein) [K10041; EC 7.4.2.1]
- A7A1_1860: ABC transporter extracellular-binding protein YckB [K02424]
- A7A1_2133: Amino-acid ABC transporter extracellular-binding protein YckK [K02424]
- A7A1_1861: Amino-acid ABC transporter permease protein YckA [K10009]
- A7A1_2134: Amino-acid ABC transporter permease protein YckJ [K10009]
- A7A1_2135: Amino acid transporter [K10010; EC 7.4.2.1]
- A7A1_0742: Binding lipoprotein [K16956]
- A7A1_0743: Amino-acid ABC transporter extracellular-binding protein Ytm precursor [K16957]
- A7A1_0744: Amino-acid ABC transporter permease protein YtmL [K16958]
- A7A1_0745: Amino-acid ABC transporter permease protein YtmM [K16959]
- A7A1_0746: Amino-acid ABC transporter ATP-binding protein YtmN [K16960; EC 7.4.2.1]
- A7A1_1992: Amino-acid ABC transporter-binding protein YxeM [K16961]
- A7A1_1993: Amino-acid ABC transporter permease protein YxeN [K16962]
- A7A1_1994: Amino-acid ABC transporter ATP-binding protein YxeO [K16963]
- A7A1_3645: Amino-acid ABC transporter extracellular-binding protein Yqi [K23059]
- A7A1_3646: Amino-acid ABC transporter permease protein YqiY [K17077]
- A7A1_3647: Amino-acid ABC transporter ATP-binding protein YqiZ [K23060; EC 7.4.2.1]
- A7A1_2491: Hypothetical protein YusA [K02073]
- A7A1_3816: putative lipoprotein YhcJ [K02073]
- A7A1_2492: Hypothetical protein YusB [K02072]
- A7A1_2493: Methionine import ATP-binding protein MetN [K02071]
- A7A1_0960: Oligopeptide ABC transporter binding lipoprotein OppA [K15580]
- A7A1_0961: Oligopeptide ABC transporter permease OppB [K15581]
- A7A1_0962: Oligopeptide transport system permease protein OppC [K15582]
- A7A1_0963: Oligopeptide ABC transport protein OppD [K15583]
- A7A1_0964: Oligopeptide transport ATP-binding protein OppF [K10823]
- A7A1_1440: Dipeptide abc transporter [K16199]
- A7A1_1437: Dipeptide transport system permease protein DppB [K16200]
- A7A1_1438: Dipeptide transport system permease protein DppC [K16201]
- A7A1_1439: Dipeptide transport ATP-binding protein DppD [K16202]
- A7A1_1795: Hypothetical protein YfmC [K23181]
- A7A1_1793: Hypothetical protein YfmE [K23182]
- A7A1_1794: Hypothetical protein YfmD [K23183]
- A7A1_1792: Hypothetical protein YfmF [K23184; EC 7.2.2.18]
- A7A1_0783: Hypothetical protein YrpE [K09815]
- A7A1_1913: Hypothetical protein YcdH [K09815]
- A7A1_1911: Hypothetical protein YceA [K09816]
- A7A1_1912: Hypothetical protein YcdI [K09817; EC 7.2.2.20]
- A7A1_2157: Manganese-binding lipoprotein MntA precursor [K11707]
- A7A1_2159: Manganese transport system membrane protein MntC [K11708]
- A7A1_2160: Manganese transport system membrane protein MntD [K11709]
- A7A1_2158: Manganese transport system ATP-binding protein MntB [K11710; EC 7.2.2.5]
- A7A1_2315: Hypothetical protein YuiG [K03523]
- A7A1_3697: Hypothetical protein YhfU [K03523]
- A7A1_0059: Hypothetical protein YbaF [K16785]
- A7A1_1465: Hypothetical protein YkoC [K16785]
- A7A1_0061: Cobalt import ATP-binding protein CbiO 1 [K16786; EC 7.-.-.-]
- A7A1_0060: Cobalt import ATP-binding protein CbiO 2 [K16787; EC 7.-.-.-]
- A7A1_1152: Teichoic acid permease TagG [K09692]
- A7A1_1153: Teichoic acids export ATP-binding protein TagH [K09693; EC 7.5.2.4]
- A7A1_1922: Na+ ABC transporter protein NatB [K09696]
- A7A1_1923: ATP-binding transport protein NatA [K09697; EC 7.2.2.4]
- A7A1_2197: Bacitracin export permease protein BceB [K11632]
- A7A1_2196: Bacitracin export ATP-binding protein BceA [K11631]
- A7A1_1202: Cell division - like protein FtsX [K09811]
- A7A1_1201: Cell division ATP-binding protein [K09812]
- A7A1_2193: Hypothetical protein YtrF [K16918]
- A7A1_2190: Hypothetical protein YtrC [K16919]
- A7A1_2191: Hypothetical protein YtrD [K16919]
- A7A1_2189: Transporter [K16921]
- A7A1_2192: putative ABC transporter ATP-binding protein YtrE [K16920]
- A7A1_2366: Hypothetical protein YknU [K18889]
- A7A1_3757: Hypothetical protein YheI [K18889]
- A7A1_2367: Hypothetical protein YknV [K18890]
- A7A1_3756: Hypothetical protein YheH [K18890]
- A7A1_2702: Hypothetical protein YvcC [K18104; EC 7.6.2.2]
- A7A1_0597: putative ABC transporter ATP-binding protein YfiB [K18887]
- A7A1_0596: putative ABC transporter ATP-binding protein YfiC [K18888]
- A7A1_2054: Transport ATP-binding protein CydD [K16012]
- A7A1_2053: Transport ATP-binding protein CydC [K16013]
- A7A1_1364: Nucleotide-binding protein ExpZ [K18231]
